Pathway: Chloroalkane and chloroalkene degradation - Xanthomonas citri pv. citri MN11
KEGG pathway xcr00625
Organism: Xanthomonas citri pv. citri MN11 (Prokaryotes > Bacteria > other Gammaproteobacteria > Xanthomonas)
Derived from the reference map by orthology, which does not show that the pathway is active here.
Class: Metabolism > Xenobiotics biodegradation and metabolism

Reactions
  Chloroacetaldehyde => Chloroacetic acid. Chloroacetaldehyde + NAD+ + H2O <=> Chloroacetic acid + NADH + H+ (R05286, EC 1.2.1.3). Catalysed by aldehyde dehydrogenase (NAD+): J163_04370, J163_01005.
  trans-3-Chloro-2-propene-1-ol => trans-3-Chloroallyl aldehyde. trans-3-Chloro-2-propene-1-ol + NAD+ <=> trans-3-Chloroallyl aldehyde + NADH + H+ (R05233, EC 1.1.1.1). Catalysed by alcohol dehydrogenase: J163_02991; S-(hydroxymethyl)glutathione dehydrogenase / alcohol dehydrogenase: J163_00853, J163_00769.
  trans-3-Chloroallyl aldehyde => trans-3-Chloroacrylic acid. trans-3-Chloroallyl aldehyde + H2O <=> trans-3-Chloroacrylic acid + 2 H+ (R05237, EC 1.2.1.3). Catalysed by aldehyde dehydrogenase (NAD+): J163_04370, J163_01005.
  cis-3-Chloro-2-propene-1-ol => cis-3-Chloroallyl aldehyde. cis-3-Chloro-2-propene-1-ol + NAD+ <=> cis-3-Chloroallyl aldehyde + NADH + H+ (R05234, EC 1.1.1.1). Catalysed by alcohol dehydrogenase: J163_02991; S-(hydroxymethyl)glutathione dehydrogenase / alcohol dehydrogenase: J163_00853, J163_00769.
  cis-3-Chloroallyl aldehyde => cis-3-Chloroacrylic acid. cis-3-Chloroallyl aldehyde + H2O <=> cis-3-Chloroacrylic acid + 2 H+ (R05238, EC 1.2.1.3). Catalysed by aldehyde dehydrogenase (NAD+): J163_04370, J163_01005.
